# Cardiolipin Biosynthesis CL(8:0/8:0/20:0/24:0) (PW351831)

Organism: Mus musculus
Category: Metabolic
Propagated by homology from PW290437

## Summary
Cardiolipin (CL) is an important component of the inner mitochondrial membrane where it constitutes about 20% of the total lipid composition. It is essential for the optimal function of numerous enzymes that are involved in mitochondrial energy metabolism (Wikipedia). Cardiolipin biosynthesis occurs mainly in the mitochondria, but there also exists an alternative synthesis route for CDP-diacylglycerol that takes place in the endoplasmic reticulum. This second route may supplement this pathway. All membrane-localized enzymes are coloured dark green in the image. First, dihydroxyacetone phosphate (or glycerone phosphate) from glycolysis is used by the cytosolic enzyme glycerol-3-phosphate dehydrogenase [NAD(+)] to synthesize sn-glycerol 3-phosphate. Second, the mitochondrial outer membrane enzyme glycerol-3-phosphate acyltransferase esterifies an acyl-group to the sn-1 position of sn-glycerol 3-phosphate to form 1-acyl-sn-glycerol 3-phosphate (lysophosphatidic acid or LPA). Third, the enzyme 1-acyl-sn-glycerol-3-phosphate acyltransferase converts LPA into phosphatidic acid (PA or 1,2-diacyl-sn-glycerol 3-phosphate) by esterifying an acyl-group to the sn-2 position of the glycerol backbone. PA is then transferred to the inner mitochondrial membrane to continue cardiolipin synthesis. Fourth, magnesium-dependent phosphatidate cytidylyltransferase catalyzes the conversion of PA into CDP-diacylglycerol. Fifth, CDP-diacylglycerol--glycerol-3-phosphate 3-phosphatidyltransferase synthesizes phosphatidylglycerophosphate (PGP). Sixth, phosphatidylglycerophosphatase and protein-tyrosine phosphatase dephosphorylates PGP to form phosphatidylglycerol (PG). Last, cardiolipin synthase catalyzes the synthesis of cardiolipin by transferring a phosphatidyl group from a second CDP-diacylglycerol to PG. It requires a divalent metal cation cofactor.

## Reactions among these elements
1. Dihydroxyacetone phosphate + NADH => Glycerol 3-phosphate + NAD; enzyme: Glycerol-3-phosphate dehydrogenase [NAD(+)], cytoplasmic (Gpd1)
2. Octanoyl-CoA + Glycerol 3-phosphate => Coenzyme A + LysoPA(8:0/0:0); enzyme: Glycerol-3-phosphate acyltransferase (Gpam)
3. LysoPA(8:0/0:0) + Octanoyl-CoA => Coenzyme A + PA(8:0/8:0); enzyme: 1-Acyl-sn-glycerol-3-phosphate acyltransferase epsilon

## Proteins
Glycerol-3-phosphate dehydrogenase [NAD(+)], cytoplasmic (Gpd1, P13707); Glycerol-3-phosphate dehydrogenase [NAD(+)], cytoplasmic (Gpd1, Q5DTS5); 1-Acyl-sn-glycerol-3-phosphate acyltransferase epsilon (Agpat5, Q9D1E8); 1-acyl-sn-glycerol-3-phosphate acyltransferase epsilon (Agpat5, Q8CGN6); Phosphatidate cytidylyltransferase 2 (Cds2, Q99L43); Phosphatidate cytidylyltransferase 2 (Cds2, Q6NSU1); CDP-diacylglycerol--glycerol-3-phosphate 3-phosphatidyltransferase, mitochondrial (Pgs1, Q8BHF7); CDP-diacylglycerol--glycerol-3-phosphate 3-phosphatidyltransferase, mitochondrial (Pgs1, Q8R4R7); Phosphatidylglycerophosphatase and protein-tyrosine phosphatase 1 (Ptpmt1, Q66GT5); Phosphatidylglycerophosphatase and protein-tyrosine phosphatase 1 (Ptpmt1, Q9D622); Glycerol-3-phosphate acyltransferase; Cardiolipin synthase

## Genes in the diagram
Gpam, Crls1

## Metabolites
CDP-DG(20:0/24:0); Coenzyme A; Cytidine monophosphate; Cytidine triphosphate; Dihydroxyacetone phosphate; Glycerol 3-phosphate; Hydrogen Ion; LysoPA(8:0/0:0); NAD; NADH; Octanoyl-CoA; PA(8:0/8:0); PG(16:0/16:0); Phosphate; Pyrophosphate; Water